One subsystem of AGORA2 Streptococcus agalactiae FSL S3 090, a genome-scale metabolic model of Streptococcus agalactiae FSL S3 090, version 2.01: 17 reactions and 18 genes.

1. O3-Acetyl-L-serine acetate-lyase (adding 3,4-dihydroxypyridin-1-yl)
   3,4-Dihydroxypyridine + O-Acetyl-L-serine <-> 3-(3,4-Dihydroxypyridin-1-yl)-L-alanine + Acetate + 2 proton  (cytosol)
   Genes: SAG0038_RS117120 or WP_000262522.1

2. aspartate kinase, irreversible
   L-aspartate + ATP -> 4-Phospho-L-aspartate + ADP  (cytosol)
   Genes: 1154796.3.778.peg

3. aspartate-semialdehyde dehydrogenase, EC 1.2.1.11
   L-Aspartate 4-semialdehyde + Nicotinamide adenine dinucleotide phosphate + hydrogenphosphate <-> 4-Phospho-L-aspartate + proton + Nicotinamide adenine dinucleotide phosphate - reduced  (cytosol)
   Genes: 1154796.3.1672_2.peg

4. choline dehydrogenase, EC 1.1.1.-, 1.1.1.1
   Choline + Nicotinamide adenine dinucleotide -> betaine aldehyde + proton + Nicotinamide adenine dinucleotide - reduced  (cytosol)
   Genes: SAG0038_RS121190 or SAG0038_RS121185 or QOR44_RS07990 [WP_001200719.1]

5. glycine cleavage complex, EC 2.1.2.10
   S-Aminomethyldihydrolipoylprotein + 5,6,7,8-Tetrahydrofolate -> Dihydrolipolprotein + 5,10-Methylenetetrahydrofolate + Ammonium  (cytosol)
   Genes: SAG0038_RS121050 or WP_000686116.1

6. Glycine Hydroxymethyltransferase, Reversible, EC 2.1.2.1
   L-serine + 5,6,7,8-Tetrahydrofolate <-> Glycine + Water + 5,10-Methylenetetrahydrofolate  (cytosol)
   Genes: 1154796.3.1653.peg

7. Threonine Aldolase, EC 4.1.2.5
   L-threonine <-> Acetaldehyde + Glycine  (cytosol)
   Genes: 1154796.3.1528.peg

8. glycerate dehydrogenase, EC 1.1.1.29
   proton + 3-hydroxypyruvate + Nicotinamide adenine dinucleotide - reduced <-> D-glycerate + Nicotinamide adenine dinucleotide  (cytosol)
   Genes: SAG0038_RS113720 or SAG0038_RS113720 or SAG0038_RS113720

9. Glycerate dehydrogenase (NADP), EC 1.1.1.79, 1.1.1.81
   proton + 3-hydroxypyruvate + Nicotinamide adenine dinucleotide phosphate - reduced <-> D-glycerate + Nicotinamide adenine dinucleotide phosphate  (cytosol)
   Genes: SAG0038_RS113720 or SAG0038_RS113720

10. homoserine dehydrogenase (NADH), EC 1.1.1.3
   L-homoserine + Nicotinamide adenine dinucleotide <-> L-Aspartate 4-semialdehyde + proton + Nicotinamide adenine dinucleotide - reduced  (cytosol)
   Genes: 1154796.3.1608.peg

11. homoserine dehydrogenase (NADPH), EC 1.1.1.3
   L-homoserine + Nicotinamide adenine dinucleotide phosphate <-> L-Aspartate 4-semialdehyde + proton + Nicotinamide adenine dinucleotide phosphate - reduced  (cytosol)
   Genes: 1154796.3.1608.peg

12. homoserine kinase, EC 2.7.1.39
   ATP + L-homoserine -> ADP + proton + O-phosphonato-L-homoserine(2-)  (cytosol)
   Genes: 1154796.3.1609_6.peg

13. Threonine Synthase, EC 4.2.3.1
   Water + O-phosphonato-L-homoserine(2-) -> hydrogenphosphate + L-threonine  (cytosol)
   Genes: 1154796.3.31.peg

14. L-Threonine Deaminase, EC 4.3.1.19
   L-threonine -> 2-Oxobutanoate + Ammonium  (cytosol)

15. 3-Phospho-D-glycerateNAD+ 2-oxidoreductase, EC 1.1.1.95
   3-Phospho-D-glycerate + Nicotinamide adenine dinucleotide <-> 3-phosphonatooxypyruvate(3-) + proton + Nicotinamide adenine dinucleotide - reduced  (cytosol)
   Genes: 1154796.3.1343.peg

16. Phosphoserine Transaminase, EC 2.6.1.52
   3-phosphonatooxypyruvate(3-) + L-glutamate -> 2-Oxoglutarate + O-Phospho-L-serine  (cytosol)
   Genes: 1154796.3.1345_2.peg

17. Phosphoserine Phosphatase (L-Serine), EC 3.1.3.3
   Water + O-Phospho-L-serine -> hydrogenphosphate + L-serine  (cytosol)
   Genes: 1154796.3.447_4.peg

Genes: SAG0038_RS117120, WP_000262522.1, 1154796.3.1672_2.peg, 1154796.3.778.peg, SAG0038_RS121190, SAG0038_RS121185, QOR44_RS07990, SAG0038_RS121050, WP_000686116.1, 1154796.3.1653.peg, SAG0038_RS113720, 1154796.3.1608.peg, 1154796.3.1609_6.peg, 1154796.3.1343.peg, 1154796.3.1345_2.peg, 1154796.3.447_4.peg, 1154796.3.1528.peg, 1154796.3.31.peg

Subsystem: Glycine, serine, alanine, and threonine metabolism